iPAU1129 (draeger-lab/SBMLsqueezer): Aminoacyl-tRNA biosynthesis
Organism: Pseudomonas aeruginosa UCBPP-PA14
7 reactions and 9 genes.

1. Tyrosyl-tRNA synthetase, EC 6.1.1.1
   H+ + ATP + L-Tyrosine + tRNA(Tyr) => PPi + AMP + L-Tyrosyl-tRNA(Tyr)  (cytoplasm)
   Genes: PA14_10420 or PA14_08560

2. Histidyl-tRNA synthetase, EC 6.1.1.21
   H+ + ATP + L-Histidine + tRNA(His) => PPi + AMP + L-Histidyl-tRNA(His)  (cytoplasm)
   Genes: PA14_65250 or PA14_14890

3. Threonyl-tRNA synthetase, EC 6.1.1.3
   ATP + L-Threonine + tRNA(Thr) => PPi + AMP + L-Threonyl-tRNA(Thr)  (cytoplasm)
   Genes: PA14_28650

4. Methionyl-tRNA synthetase, EC 6.1.1.10
   H+ + ATP + L-Methionine + tRNA(Met) => PPi + AMP + L-Methionyl-tRNA  (cytoplasm)
   Genes: PA14_19050

5. Leucyl-tRNA synthetase, EC 6.1.1.4
   H+ + ATP + L-Leucine + tRNA(Leu) => PPi + AMP + L-Leucyl-tRNA  (cytoplasm)
   Genes: PA14_12230

6. Tryptophanyl-tRNA synthetase, EC 6.1.1.2
   H+ + ATP + L-Tryptophan + tRNA(Trp) => PPi + AMP + L-Tryptophanyl-tRNA(Trp)  (cytoplasm)
   Genes: PA14_57670

7. Arginyl-tRNA synthetase, EC 6.1.1.19
   H+ + ATP + L-Arginine + tRNA(Arg) => PPi + AMP + L-Arginyl-tRNA  (cytoplasm)
   Genes: PA14_66750

Genes: PA14_10420, PA14_08560, PA14_65250, PA14_14890, PA14_28650, PA14_19050, PA14_12230, PA14_57670, PA14_66750